Inositol phosphate metabolism - Zymomonas mobilis subsp. mobilis ZM4
KEGG pathway zmo00562
Organism: Zymomonas mobilis subsp. mobilis ZM4 (Prokaryotes > Bacteria > Alphaproteobacteria > Zymomonas)
Genes are placed on KEGG's reference pathway by orthology. The organism may not use every step.
Class: Metabolism > Carbohydrate metabolism

## Reactions
* 1D-myo-Inositol 3-phosphate => myo-Inositol. 1D-myo-Inositol 3-phosphate + H2O <=> myo-Inositol + Orthophosphate (R01187, EC 3.1.3.25). Catalysed by myo-inositol-1(or 4)-monophosphatase: ZMO0329.
* Inositol 1-phosphate => myo-Inositol. Inositol 1-phosphate + H2O <=> myo-Inositol + Orthophosphate (R01185, EC 3.1.3.25). Catalysed by myo-inositol-1(or 4)-monophosphatase: ZMO0329.
* Glycerone phosphate => D-Glyceraldehyde 3-phosphate. D-Glyceraldehyde 3-phosphate <=> Glycerone phosphate (R01015, EC 5.3.1.1). Catalysed by triosephosphate isomerase (TIM): ZMO0465.
* myo-Inositol 4-phosphate => myo-Inositol. myo-Inositol 4-phosphate + H2O <=> myo-Inositol + Orthophosphate (R01186, EC 3.1.3.25). Catalysed by myo-inositol-1(or 4)-monophosphatase: ZMO0329.
* Phytic acid => Inositol 1,2,3,5,6-pentakisphosphate. Phytic acid + H2O <=> Inositol 1,2,3,5,6-pentakisphosphate + Orthophosphate (R03372, EC 3.1.3.26). Catalysed by 4-phytase / acid phosphatase: ZMO0061.
